Cholesterol biosynthesis 1 (Bloch pathway) in Homo sapiens
Subsystem of ecModel (SysBioChalmers/EnzymeConstrained_humanModels), a genome-scale metabolic model of Homo sapiens. It holds 44 reactions and 18 genes.

1. (No1)
   2 H+ [cytosol] + HMG-CoA [cytosol] + 2 NADPH [cytosol] + 0.012077 prot_P04035 [extracellular] -> (R)-mevalonate [cytosol] + CoA [cytosol] + 2 NADP+ [cytosol]
   Genes: HMGCR

2. (No1)
   (R)-mevalonate [cytosol] + ATP [cytosol] + 1.2684e-05 prot_Q03426 [extracellular] -> (R)-5-phosphomevalonate [cytosol] + ADP [cytosol] + H+ [cytosol]
   Genes: MVK

3. (reversible) (No1)
   (R)-5-phosphomevalonate [cytosol] + ATP [cytosol] + 8.1699e-05 prot_Q15126 [extracellular] -> (R)-5-diphosphomevalonate [cytosol] + ADP [cytosol]
   Genes: PMVK

4. (No1)
   (R)-5-diphosphomevalonate [cytosol] + ADP [cytosol] + 7.1225e-05 prot_Q15126 [extracellular] -> (R)-5-phosphomevalonate [cytosol] + ATP [cytosol]
   Genes: PMVK

5. (No1)
   isopentenyl-pPP [cytosol] + 0.00052809 prot_Q13907 [extracellular] -> dimethylallyl-PP [cytosol]
   Genes: IDI1

6. (No1)
   PPi [cytosol] + presqualene-PP [cytosol] + 8.4175e-05 prot_P37268 [extracellular] -> 2 farnesyl-PP [cytosol]
   Genes: FDFT1

7. (reversible) (No1)
   2 farnesyl-PP [cytosol] + 8.4175e-05 prot_P37268 [extracellular] -> PPi [cytosol] + presqualene-PP [cytosol]
   Genes: FDFT1

8. (No1)
   H+ [cytosol] + NADPH [cytosol] + presqualene-PP [cytosol] + 0.00058113 prot_P37268 [extracellular] -> NADP+ [cytosol] + PPi [cytosol] + squalene [cytosol]
   Genes: FDFT1

9. (No1)
   H+ [cytosol] + NADPH [cytosol] + O2 [cytosol] + squalene [cytosol] + 0.015179 prot_Q14534 [extracellular] -> H2O [cytosol] + NADP+ [cytosol] + squalene 2,3-oxide [cytosol]
   Genes: SQLE

10. (No1)
   squalene 2,3-oxide [cytosol] + 6.8144e-05 prot_P48449 [extracellular] -> lanosterol [cytosol]
   Genes: LSS

11. (No1)
   H+ [cytosol] + lanosterol [cytosol] + NADPH [cytosol] + O2 [cytosol] + 0.044092 prot_Q16850 [extracellular] -> 4,4-dimethyl-14alpha-hydroxymethyl-5alpha-cholesta-8,24-dien-3beta-ol [cytosol] + H2O [cytosol] + NADP+ [cytosol]
   Genes: CYP51A1

12. (No1)
   4,4-dimethyl-14alpha-hydroxymethyl-5alpha-cholesta-8,24-dien-3beta-ol [cytosol] + H+ [cytosol] + NADPH [cytosol] + O2 [cytosol] + 0.044092 prot_Q16850 [extracellular] -> 4,4-dimethyl-14alpha-formyl-5alpha-cholesta-8,24-dien-3beta-ol [cytosol] + 2 H2O [cytosol] + NADP+ [cytosol]
   Genes: CYP51A1

13. (No1)
   4,4-dimethyl-14alpha-formyl-5alpha-cholesta-8,24-dien-3beta-ol [cytosol] + NADPH [cytosol] + O2 [cytosol] + 0.044092 prot_Q16850 [extracellular] -> 4,4-dimethyl-5alpha-cholesta-8,14,24-trien-3beta-ol [cytosol] + formate [cytosol] + H2O [cytosol] + NADP+ [cytosol]
   Genes: CYP51A1

14. (arm)
   4,4-dimethyl-5alpha-cholesta-8,14,24-trien-3beta-ol + H+ + NADPH -> pmet_HMR_1484  (cytosol)
   Genes: LBR or TM7SF2

15. (No1)
   pmet_HMR_1484 [cytosol] + 0.00429 prot_Q14739 [extracellular] -> 14-demethyllanosterol [cytosol] + NADP+ [cytosol]
   Genes: LBR

16. (arm)
   14-demethyllanosterol + H+ + NADPH + O2 -> pmet_HMR_1490  (cytosol)
   Genes: MSMO1 or FAXDC2

17. (No1)
   pmet_HMR_1490 [cytosol] + 1.177e-05 prot_Q15800 [extracellular] -> 4alpha-hydroxymethyl-4beta-methyl-5alpha-cholesta-8,24-dien-3beta-ol [cytosol] + H2O [cytosol] + NADP+ [cytosol]
   Genes: MSMO1

18. (arm)
   4alpha-hydroxymethyl-4beta-methyl-5alpha-cholesta-8,24-dien-3beta-ol + H+ + NADPH + O2 -> pmet_HMR_1493  (cytosol)
   Genes: MSMO1 or FAXDC2

19. (No1)
   1.177e-05 prot_Q15800 [extracellular] + pmet_HMR_1493 [cytosol] -> 4alpha-formyl-4beta-methyl-5alpha-cholesta-8,24-dien-3beta-ol [cytosol] + 2 H2O [cytosol] + NADP+ [cytosol]
   Genes: MSMO1

20. (arm)
   4alpha-formyl-4beta-methyl-5alpha-cholesta-8,24-dien-3beta-ol + H+ + NADPH + O2 -> pmet_HMR_1494  (cytosol)
   Genes: MSMO1 or FAXDC2

21. (No1)
   1.177e-05 prot_Q15800 [extracellular] + pmet_HMR_1494 [cytosol] -> 4alpha-carboxy-4beta-methyl-5alpha-cholesta-8,24-dien-3beta-ol [cytosol] + H2O [cytosol] + NADP+ [cytosol]
   Genes: MSMO1

22. (No1)
   4alpha-carboxy-4beta-methyl-5alpha-cholesta-8,24-dien-3beta-ol [cytosol] + NADP+ [cytosol] + 1.1067e-06 prot_Q15738 [extracellular] -> 3-keto-4-methylzymosterol [cytosol] + CO2 [cytosol] + H+ [cytosol] + NADPH [cytosol]
   Genes: NSDHL

23. (No1)
   3-keto-4-methylzymosterol [cytosol] + 3 H+ [cytosol] + NADP+ [cytosol] + 4.7893e-05 prot_P56937 [extracellular] -> 4alpha-methylzymosterol [cytosol] + NADPH [cytosol]
   Genes: HSD17B7

24. (arm)
   4alpha-methylzymosterol + H+ + NADPH + O2 -> pmet_HMR_1502  (cytosol)
   Genes: MSMO1 or FAXDC2

25. (No1)
   1.177e-05 prot_Q15800 [extracellular] + pmet_HMR_1502 [cytosol] -> 4alpha-hydroxymethyl-5alpha-cholesta-8,24-dien-3beta-ol [cytosol] + H2O [cytosol] + NADP+ [cytosol]
   Genes: MSMO1

26. (arm)
   4alpha-hydroxymethyl-5alpha-cholesta-8,24-dien-3beta-ol + H+ + NADPH + O2 -> pmet_HMR_1503  (cytosol)
   Genes: MSMO1 or FAXDC2

27. (No1)
   1.177e-05 prot_Q15800 [extracellular] + pmet_HMR_1503 [cytosol] -> 4alpha-formyl-5alpha-cholesta-8,24-dien-3beta-ol [cytosol] + 2 H2O [cytosol] + NADP+ [cytosol]
   Genes: MSMO1

28. (arm)
   4alpha-formyl-5alpha-cholesta-8,24-dien-3beta-ol + H+ + NADPH + O2 -> pmet_HMR_1504  (cytosol)
   Genes: MSMO1 or FAXDC2

29. (No1)
   1.177e-05 prot_Q15800 [extracellular] + pmet_HMR_1504 [cytosol] -> 4alpha-carboxy-5alpha-cholesta-8,24-dien-3beta-ol [cytosol] + H2O [cytosol] + NADP+ [cytosol]
   Genes: MSMO1

30. (No1)
   4alpha-carboxy-5alpha-cholesta-8,24-dien-3beta-ol [cytosol] + NADP+ [cytosol] + 1.1067e-06 prot_Q15738 [extracellular] -> 5alpha-cholesta-8,24-dien-3-one [cytosol] + CO2 [cytosol] + H+ [cytosol] + NADPH [cytosol]
   Genes: NSDHL

31. (No1)
   5alpha-cholesta-8,24-dien-3-one [cytosol] + H+ [cytosol] + NADPH [cytosol] + 0.00038052 prot_P56937 [extracellular] -> NADP+ [cytosol] + zymosterol [cytosol]
   Genes: HSD17B7

32. (No1)
   zymosterol [cytosol] + 0.00065669 prot_Q15125 [extracellular] -> 5alpha-cholesta-7,24-dien-3beta-ol [cytosol]
   Genes: EBP

33. (No1)
   5alpha-cholesta-7,24-dien-3beta-ol [cytosol] + H+ [cytosol] + NADPH [cytosol] + O2 [cytosol] + 0.00079365 prot_O75845 [extracellular] -> 7-dehydrodesmosterol [cytosol] + 2 H2O [cytosol] + NADP+ [cytosol]
   Genes: SC5D

34. (No1)
   7-dehydrodesmosterol [cytosol] + H+ [cytosol] + NADPH [cytosol] + 0.50547 prot_Q9UBM7 [extracellular] -> desmosterol [cytosol] + NADP+ [cytosol]
   Genes: DHCR7

35. (No1)
   desmosterol [cytosol] + H+ [cytosol] + NADPH [cytosol] + 0.0016244 prot_Q15392 [extracellular] -> cholesterol [cytosol] + NADP+ [cytosol]
   Genes: DHCR24

36. (No2)
   1.177e-05 prot_Q96IV6 [extracellular] + pmet_HMR_1504 [cytosol] -> 4alpha-carboxy-5alpha-cholesta-8,24-dien-3beta-ol [cytosol] + H2O [cytosol] + NADP+ [cytosol]
   Genes: FAXDC2

37. (No2)
   1.177e-05 prot_Q96IV6 [extracellular] + pmet_HMR_1503 [cytosol] -> 4alpha-formyl-5alpha-cholesta-8,24-dien-3beta-ol [cytosol] + 2 H2O [cytosol] + NADP+ [cytosol]
   Genes: FAXDC2

38. (No2)
   1.177e-05 prot_Q96IV6 [extracellular] + pmet_HMR_1502 [cytosol] -> 4alpha-hydroxymethyl-5alpha-cholesta-8,24-dien-3beta-ol [cytosol] + H2O [cytosol] + NADP+ [cytosol]
   Genes: FAXDC2

39. (reversible) (No1)
   4alpha-methylzymosterol [cytosol] + NADPH [cytosol] + 0.00038052 prot_P56937 [extracellular] -> 3-keto-4-methylzymosterol [cytosol] + 3 H+ [cytosol] + NADP+ [cytosol]
   Genes: HSD17B7

40. (No1)
   4alpha-carboxy-4beta-methyl-5alpha-cholesta-8,24-dien-3beta-ol [cytosol] + NAD+ [cytosol] + 1.5288e-07 prot_Q15738 [extracellular] -> 3-keto-4-methylzymosterol [cytosol] + CO2 [cytosol] + H+ [cytosol] + NADH [cytosol]
   Genes: NSDHL

41. (No2)
   1.177e-05 prot_Q96IV6 [extracellular] + pmet_HMR_1494 [cytosol] -> 4alpha-carboxy-4beta-methyl-5alpha-cholesta-8,24-dien-3beta-ol [cytosol] + H2O [cytosol] + NADP+ [cytosol]
   Genes: FAXDC2

42. (No2)
   1.177e-05 prot_Q96IV6 [extracellular] + pmet_HMR_1493 [cytosol] -> 4alpha-formyl-4beta-methyl-5alpha-cholesta-8,24-dien-3beta-ol [cytosol] + 2 H2O [cytosol] + NADP+ [cytosol]
   Genes: FAXDC2

43. (No2)
   pmet_HMR_1490 [cytosol] + 1.177e-05 prot_Q96IV6 [extracellular] -> 4alpha-hydroxymethyl-4beta-methyl-5alpha-cholesta-8,24-dien-3beta-ol [cytosol] + H2O [cytosol] + NADP+ [cytosol]
   Genes: FAXDC2

44. (No2)
   pmet_HMR_1484 [cytosol] + 0.00429 prot_O76062 [extracellular] -> 14-demethyllanosterol [cytosol] + NADP+ [cytosol]
   Genes: TM7SF2

Genes: HMGCR, MVK, PMVK, IDI1, FDFT1, SQLE, LSS, CYP51A1, LBR, TM7SF2, MSMO1, FAXDC2, NSDHL, HSD17B7, EBP, SC5D, DHCR7, DHCR24